One subsystem of Lactobacillus ceti DSM 22408 (Tjmoutinho/Lactobacillus), a genome-scale metabolic model of Ligilactobacillus ceti DSM 22408: 3 reactions and 1 gene.
The model file names no subsystems; reactions are grouped by the subsystem or pathway that their identifiers have in BiGG, VMH, KEGG or MetaCyc, so a group may be only a fragment of its pathway.

reaction | equation | compartment | EC | gene rule | PMID
L-Isoleucine:2-oxoglutarate aminotransferase | 2-Oxoglutarate + L-Isoleucine ⇌ L-Glutamate + 3MOP | cytosol | 2.6.1.42 | 1122146_._4_._peg_._1275 | -
L-Valine:2-oxoglutarate aminotransferase | 2-Oxoglutarate + L-Valine ⇌ L-Glutamate + 3-Methyl-2-oxobutanoate | cytosol | 2.6.1.42, 2.6.1.6 | 1122146_._4_._peg_._1275 | -
L-Leucine:2-oxoglutarate aminotransferase | 2-Oxoglutarate + L-Leucine ⇌ L-Glutamate + 4MOP | cytosol | 2.6.1.42, 2.6.1.6, 2.6.1.67 | 1122146_._4_._peg_._1275 | -

Subsystem: Valine, leucine and isoleucine degradation